pyruvate fermentation to hexanol (engineered) in an organism or community that the file does not name
Subsystem of output_orthofinder_from_ec042 (PaulineGHG/aucomana), a genome-scale metabolic model of an organism or community that the file does not name. It holds 5 reactions and 5 genes.

1. acetyl-CoA acetyltransferase (ACETYL-COA-ACETYLTRANSFER-RXN)
   2 acetyl-CoA <-> coenzyme A + acetoacetyl-CoA  (cytosol)
   Genes: (EcHS_A4068) or (EcHS_A2365) or (EcHS_A2493)

2. fatty oxidation complex subunit alpha [includes: enoyl-CoA hydratase; delta(3)-cis-delta(2)-trans-enoyl-CoA isomerase; 3-hydroxyacyl-CoA dehydrogenase; 3 hydroxybutyryl-CoA epimerase] (RXN-11662)
   (S)-3-hydroxybutanoyl-CoA + NAD+ <-> acetoacetyl-CoA + NADH + H+  (cytosol)
   Genes: (EcHS_A2492) or (EcHS_A4069)

3. (S)-3-hydroxybutanoyl-CoA dehydrogenase (RXN-11667)
   (S)-3-hydroxybutanoyl-CoA <-> H2O + crotonyl-CoA  (cytosol)
   Genes: EcHS_A2492

4. acetyl-CoA acetyltransferase (RXN-12565)
   butanoyl-CoA + acetyl-CoA <-> 3-oxohexanoyl-CoA + coenzyme A  (cytosol)
   Genes: (EcHS_A4068) or (EcHS_A2365) or (EcHS_A2493)

5. fatty oxidation complex subunit alpha [includes: enoyl-CoA hydratase; delta(3)-cis-delta(2)-trans-enoyl-CoA isomerase; 3-hydroxyacyl-CoA dehydrogenase; 3 hydroxybutyryl-CoA epimerase] (RXN-12570)
   (S)-3-hydroxyhexanoyl-CoA + NAD+ <-> 3-oxohexanoyl-CoA + NADH + H+  (cytosol)
   Genes: (EcHS_A2492) or (EcHS_A4069)